workspaceFinalTests12thSep (franciscozorrilla/Chalmers-iGEM2018): Thiamine metabolism
Organism: an organism or community that the file does not name
6 reactions and 6 genes.

- ATP + thiamin → AMP + thiamin-PP in the system. HMR_4204 (EC 2.7.6.2), encoded by TPK1.
- ATP + thiamin-PP → ADP + thiamin-PPP in the system. HMR_4206 (EC 2.7.6.2), encoded by TPK1.
- H2O + thiamin-PPP → Pi + thiamin-PP in the system. HMR_4207 (EC 3.6.1.28), encoded by THTPA.
- H2O + thiamin-PP → Pi + thiamin-P in the system. HMR_4208 (EC 3.6.1.15), encoded by NTPCR.
- H2O + thiamin-P → Pi + thiamin in the system. HMR_8748, no gene assigned.
- pyruvate + thiamin-PP → 2-(alpha-hydroxyethyl)thiamine-diphosphate + CO2 in the system. HMR_8746 (EC 1.2.4.1), encoded by PDHA1 or PDHA2 or PDHB.

Genes: TPK1, THTPA, NTPCR, PDHA1, PDHA2, PDHB